A KEGG organism pathway
Organism: Pseudomonas sp. VLB120 (Prokaryotes > Bacteria > other Gammaproteobacteria > Pseudomonas)
Genes are placed on KEGG's reference pathway by orthology. The organism may not use every step.
Only part of this genome's gene assignments is listed here.

Interactions and regulation (reference wiring, genes placed by orthology)
- Key: -> activation, -| inhibition, => induced expression, =| repressed expression, --- binding, -+- dissociation, ..> indirect effect, -/- lost interaction, ... state change.
- Orthophosphate is linked to PVLB_25195 [phoR] (relation type not given)
- PVLB_25195 [phoR] -> PVLB_25190 [phoB] (phosphorylation)
- Magnesium cation is linked to PVLB_05890 [phoQ] (relation type not given)
- PVLB_05890 [phoQ] -> PVLB_05885 [phoP] (phosphorylation)
- Polymyxin B is linked to PVLB_05890 [phoQ] (relation type not given)
- Potassium cation is linked to PVLB_24330 [envZ] (relation type not given)
- PVLB_24330 [envZ] -> ompR (phosphorylation)
- PVLB_05850 [rstB] -> PVLB_05845 [rstA] (phosphorylation)
- PVLB_17675 [cpxR] => PVLB_05170 [degP]
- D-Glucose is linked to PVLB_07440 [rcsC]/PVLB_07450 [rcsC] (relation type not given)
- PVLB_18900 [csrA] => PVLB_05960 [barA]
- PVLB_05960 [barA] -> PVLB_15465 [uvrY] (phosphorylation)
- Copper is linked to PVLB_00090 [cusS] group (PVLB_00090 [cusS], PVLB_00215 [cusS], PVLB_08000 [cusS], PVLB_21110 [cusS]) (relation type not given)
- PVLB_00090 [cusS] group -> PVLB_00085 [cusR] group (PVLB_00085 [cusR], PVLB_00210 [cusR], PVLB_00300 [cusR], PVLB_08005 [cusR], PVLB_21105 [cusR]) (phosphorylation)
- PVLB_00085 [cusR] group => PVLB_00095 [cusC]
- PVLB_07715 [evgS]/PVLB_13645 [evgS] -> PVLB_05445 [evgA]/PVLB_07720 [evgA]/PVLB_13640 [evgA] (phosphorylation)
- L-Noradrenaline/L-Adrenaline -> PVLB_13800 [qseC]/PVLB_16475 [qseC]
- PVLB_13800 [qseC]/PVLB_16475 [qseC] -> PVLB_13805 [qseB]/PVLB_16480 [qseB] (phosphorylation)
- PVLB_13805 [qseB]/PVLB_16480 [qseB] => fliA
- Potassium cation -> PVLB_16145 [kdpD]
- PVLB_16145 [kdpD] -> PVLB_16140 [kdpE] (phosphorylation)
- PVLB_16140 [kdpE] => PVLB_16155 [kdpB]
- PVLB_05125 [tctE] -> PVLB_05120 [tctD] (phosphorylation)
- PVLB_05120 [tctD] => PVLB_05105 [tctB]
- Nitrogen is linked to PVLB_01925 [glnL] (relation type not given)
- PVLB_01925 [glnL] -> PVLB_01920 [glnG] (phosphorylation)
- PVLB_01920 [glnG] => PVLB_01935 [glnA] group (PVLB_01935 [glnA], PVLB_08555 [glnA], PVLB_11055 [glnA], PVLB_12140 [glnA], PVLB_17440 [glnA], PVLB_18105 [glnA], PVLB_24605 [glnA], PVLB_24610 [glnA], PVLB_25090 [glnA])
- Succinate/(S)-Malate/L-Aspartate is linked to PVLB_05030 [dctB]/PVLB_24245 [dctB] (relation type not given)
- PVLB_05030 [dctB]/PVLB_24245 [dctB] -> PVLB_05025 [dctD]/PVLB_24250 [dctD] (phosphorylation)
- PVLB_00760 [kinB] -> PVLB_00765 [algB] (phosphorylation)
- PVLB_00765 [algB] => PVLB_04235 [algD]/PVLB_15470 [algD]
- L-Noradrenaline/L-Adrenaline is linked to PVLB_13800 [qseC]/PVLB_16475 [qseC] (relation type not given)
- PVLB_02240 [chpA] -> PVLB_02220 [pilG]; PVLB_02225 [pilH] (phosphorylation)
- the complex of PVLB_17090 [cheA] + PVLB_01970 [mcp]/PVLB_04865 [mcp]/PVLB_08135 [mcp] -> PVLB_17100 [cheY]; PVLB_15210 [cheB]/PVLB_17085 [cheB]/PVLB_14510 [cheBR]; PVLB_07860 [cheV]/PVLB_17405 [cheV]/PVLB_20985 [cheV] (phosphorylation)
- PVLB_15210 [cheB]/PVLB_17085 [cheB]/PVLB_14510 [cheBR] -| PVLB_01970 [mcp]/PVLB_04865 [mcp]/PVLB_08135 [mcp] (demethylation)
- PVLB_15215 [cheR]/PVLB_17400 [cheR]/PVLB_14510 [cheBR] -> PVLB_01970 [mcp]/PVLB_04865 [mcp]/PVLB_08135 [mcp] (methylation)
- PVLB_19695 [wspE] -> PVLB_19685 [wspR]; PVLB_19690 [wspF] (phosphorylation)
- PVLB_19685 [wspR] is linked to 3',5'-Cyclic diGMP (relation type not given)
- Fe-enterobactin is linked to PVLB_05970 [pfeS] (relation type not given)
- PVLB_05970 [pfeS] -> PVLB_05965 [pfeR] (phosphorylation)
- PVLB_01155 [algR] => PVLB_04235 [algD]/PVLB_15470 [algD]
- PVLB_17225 [flrA] => PVLB_17220 [flrB]
- PVLB_17220 [flrB] -> PVLB_17215 [flrC] (phosphorylation)
- L-Glutamate is linked to PVLB_05330 [aauS] (relation type not given)
- PVLB_05330 [aauS] -> PVLB_05325 [aauR] (phosphorylation)
- PVLB_05325 [aauR] => PVLB_15760 [aspQ]; PVLB_05335 [gltL]; PVLB_05350 [gltI]
- PVLB_20490 [regB] -> PVLB_20485 [regA] (phosphorylation)
- PVLB_20485 [regA] => PVLB_04405 [UQCRFS1]; PVLB_04415 [CYC1]; PVLB_16535 [ccoN]/PVLB_16555 [ccoN]; PVLB_16545 [ccoQ]; PVLB_16550 [ccoP]; PVLB_03875 [cydA]; PVLB_03880 [cydB]
- PVLB_06990 [sagS] -> PVLB_17170 [hptB] (phosphorylation)
- PVLB_17170 [hptB] -> PVLB_17175 [hsbR] (phosphorylation)
- PVLB_17175 [hsbR] -| PVLB_17180 [hsbA] (phosphorylation)
- PVLB_16215 [two-component system, sensor histidine kinase] -> PVLB_17170 [hptB] (phosphorylation)

Genes
- PVLB_04235: GDP-mannose 6-dehydrogenase [K00066; EC 1.1.1.132]
- PVLB_15470: GDP-mannose 6-dehydrogenase [K00066; EC 1.1.1.132]
- PVLB_16535: cbb3-type cytochrome c oxidase subunit I [K00404; EC 7.1.1.9]
- PVLB_16555: cbb3-type cytochrome c oxidase subunit I [K00404; EC 7.1.1.9]
- PVLB_16550: cytochrome c oxidase, cbb3-type subunit III [K00406]
- PVLB_16545: cytochrome c oxidase, cbb3-type, CcoQ subunit [K00407]
- PVLB_04405: ubiquinol-cytochrome c reductase, iron-sulfur subunit [K00411; EC 7.1.1.8]
- PVLB_04415: ubiquinol-cytochrome c reductase, cytochrome c1 [K00413]
- PVLB_03875: cytochrome bd ubiquinol oxidase subunit I [K00425; EC 7.1.1.7]
- PVLB_03880: cytochrome d ubiquinol oxidase subunit II [K00426; EC 7.1.1.7]
- PVLB_15215: MCP methyltransferase, CheR-type [K00575; EC 2.1.1.80]
- PVLB_17400: CheR-type MCP methyltransferase [K00575; EC 2.1.1.80]
- PVLB_03950: acetyl-CoA acetyltransferase [K00626; EC 2.3.1.9]
- PVLB_08675: acetyl-CoA acetyltransferase [K00626; EC 2.3.1.9]
- PVLB_12665: acetyl-CoA acetyltransferase [K00626; EC 2.3.1.9]
- PVLB_15185: beta-ketothiolase [K00626; EC 2.3.1.9]
- PVLB_22115: acetyl-CoA acetyltransferase [K00626; EC 2.3.1.9]
- glnD (PVLB_19495): PII uridylyl-transferase [K00990; EC 2.7.7.59]
- PVLB_15265: glutaminase [K01425; EC 3.5.1.2]
- ampC (PVLB_10255): beta-lactamase/D-alanine carboxypeptidase [K01467; EC 3.5.2.6]
- PVLB_16155: potassium-transporting ATPase subunit B [K01547; EC 7.2.2.6]
- PVLB_11985: UDP-N-acetylglucosamine 2-epimerase [K01791; EC 5.1.3.14]
- PVLB_01935: glutamine synthetase [K01915; EC 6.3.1.2]
- PVLB_08555: glutamine synthetase [K01915; EC 6.3.1.2]
- PVLB_11055: glutamine synthetase [K01915; EC 6.3.1.2]
- PVLB_12140: glutamate--putrescine ligase [K01915; EC 6.3.1.2]
- PVLB_17440: glutamate--putrescine ligase [K01915; EC 6.3.1.2]
- PVLB_18105: Glutamate--putrescine ligase [K01915; EC 6.3.1.2]
- PVLB_24605: glutamine synthetase [K01915; EC 6.3.1.2]
- PVLB_24610: glutamine synthetase [K01915; EC 6.3.1.2]
- PVLB_25090: Glutamate--putrescine ligase [K01915; EC 6.3.1.2]
- PVLB_12035: polysaccharide export protein [K01991]
- PVLB_00640: cytochrome oxidase assembly [K02259; EC 1.17.99.9]
- dnaA (PVLB_00005): chromosomal replication initiator protein [K02313]
- fliA (PVLB_17105): RNA polymerase sigma factor FliA [K02405]
- PVLB_02220: response regulator receiver protein [K02657]
- PVLB_02225: response regulator receiver protein [K02658]
- PVLB_01970: Cache sensor-containing methyl-accepting chemotaxis sensory transducer [K03406]
- PVLB_04865: methyl-accepting chemotaxis sensory transducer with Cache sensor [K03406]
- PVLB_08135: Cache sensor-containing methyl-accepting chemotaxis sensory transducer [K03406]
- PVLB_17090: CheA signal transduction histidine kinase [K03407; EC 2.7.13.3]
- PVLB_15210: CheB methylesterase [K03412; EC 3.1.1.61, 3.5.1.44]
- PVLB_17085: chemotaxis-specific protein-glutamate methyltransferase [K03412; EC 3.1.1.61, 3.5.1.44]
- PVLB_17100: response regulator receiver protein [K03413]
- PVLB_07860: response regulator receiver modulated CheW protein [K03415]
- PVLB_17405: response regulator receiver modulated CheW protein [K03415]
- PVLB_20985: CheW-like chemotaxis signal transduction protein [K03415]
- PVLB_18900: carbon storage regulator [K03563]
- PVLB_05170: protease Do [K04771; EC 3.4.21.107]
- PVLB_15760: glutaminase-asparaginase [K05597; EC 3.5.1.38]
- PVLB_02240: sensor histidine kinase/response regulator ChpA [K06596]
- PVLB_02245: CheW domain-containing protein [K06598]
- PVLB_14170: transthyretin family protein [K07127; EC 3.5.2.17]
- PVLB_16760: hydroxyisourate hydrolase [K07127; EC 3.5.2.17]
- PVLB_03715: TMAO/DMSO reductase [K07147; EC 1.8.-.-]
- PVLB_04090: anti-FecI sigma factor, FecR [K07165]
- PVLB_20595: anti-FecI sigma factor FecR [K07165]
- PVLB_25195: PAS/PAC sensor signal transduction histidine kinase [K07636; EC 2.7.13.3]
- PVLB_05890: integral membrane sensor signal transduction histidine kinase [K07637; EC 2.7.13.3]
- PVLB_24330: integral membrane sensor signal transduction histidine kinase [K07638; EC 2.7.13.3]
- PVLB_05850: integral membrane sensor signal transduction [K07639; EC 2.7.13.3]
- PVLB_00090: heavy metal sensor signal transduction histidine kinase [K07644; EC 2.7.13.3]
- PVLB_00215: heavy metal sensor signal transduction histidine kinase [K07644; EC 2.7.13.3]
- PVLB_08000: heavy metal sensor signal transduction histidine kinase [K07644; EC 2.7.13.3]
- PVLB_21110: heavy metal sensor signal transduction histidine kinase [K07644; EC 2.7.13.3]
- PVLB_13800: integral membrane sensor signal transduction histidine kinase [K07645; EC 2.7.13.3]
- PVLB_16475: integral membrane sensor signal transduction histidine kinase [K07645; EC 2.7.13.3]
- PVLB_16145: osmosensitive K+ channel signal transduction histidine kinase [K07646; EC 2.7.13.3]
- PVLB_05125: integral membrane sensor signal transduction histidine kinase [K07649; EC 2.7.13.3]
- PVLB_25190: transcriptional regulator [K07657]
- ompR (PVLB_24335): osmolarity response regulator [K07659]
- PVLB_05885: two component transcriptional regulator [K07660]
- PVLB_05845: two component transcriptional regulator [K07661]
- PVLB_17675: two component transcriptional regulator [K07662]
- PVLB_00085: two component heavy metal response transcriptional regulator [K07665]
- PVLB_00210: DNA-binding response regulator CzrR [K07665]
- PVLB_00300: DNA-binding heavy metal response regulator, puta [K07665]
- PVLB_08005: two component heavy metal response transcriptional regulator [K07665]
- PVLB_21105: two component heavy metal response transcriptional regulator [K07665]
- PVLB_13805: two component transcriptional regulator [K07666]
- PVLB_16480: two component transcriptional regulator [K07666]
- PVLB_16140: transcriptional regulator of kdp operon [K07667]
- PVLB_07440: Multi-sensor hybrid histidine kinase [K07677; EC 2.7.13.3]
- PVLB_07450: histidine kinase [K07677; EC 2.7.13.3]
- PVLB_05960: multi-sensor hybrid histidine kinase [K07678; EC 2.7.13.3]
- PVLB_07715: PAS/PAC sensor hybrid histidine kinase [K07679; EC 2.7.13.3]
- PVLB_13645: Hpt sensor hybrid histidine kinase [K07679; EC 2.7.13.3]
- PVLB_12415: putative PAS/PAC sensor protein [K07684]
- PVLB_07435: two component LuxR family transcriptional regulator [K07687]
- PVLB_15465: two component LuxR family transcriptional regulator [K07689]
- PVLB_05445: two component LuxR family transcriptional regulator [K07690]
- PVLB_07720: two component LuxR family transcriptional regulator [K07690]
- PVLB_13640: two component LuxR family transcriptional regulator [K07690]
- PVLB_01925: signal transduction histidine kinase, nitrogen specific, NtrB [K07708; EC 2.7.13.3]
- PVLB_01920: nitrogen metabolism transcriptional regulator NtrC [K07712]
- PVLB_03605: Fis family transcriptional regulator [K07713]
- PVLB_05120: two component transcriptional regulator [K07774]
- PVLB_11470: acriflavin resistance protein [K07789]
- PVLB_05105: putative tricarboxylate transport protein TctB [K07794]
- PVLB_00095: outer membrane efflux protein [K07796]
- PVLB_01155: LytTR family two component transcriptional regulator [K08083]
- PVLB_05350: extracellular solute-binding protein [K10001]
- PVLB_05335: glutamate-aspartate ABC transporter ATP-binding protein [K10004; EC 7.4.2.1]
- PVLB_05030: integral membrane sensor signal transduction histidine kinase [K10125; EC 2.7.13.3]
- PVLB_24245: histidine kinase [K10125; EC 2.7.13.3]
- PVLB_05025: Fis family transcriptional regulator [K10126]
- PVLB_24250: two component sigma54 specific Fis family transcriptional regulator [K10126]
- PVLB_18390: cyclic nucleotide-binding protein [K10914]
- PVLB_23085: DNA-binding transcriptional dual regulator Crp [K10914]
- PVLB_17225: sigma-54 dependent transcription regulator [K10941]
- PVLB_17220: PAS/PAC sensor signal transduction histidine kinase [K10942; EC 2.7.13.3]
- PVLB_17215: Fis family two component sigma-54 specific transcriptional regulator [K10943]
- PVLB_08480: GAF sensor signal transduction histidine kinase [K11354; EC 2.7.13.3]
- PVLB_00760: multi-sensor signal transduction histidine kinase [K11383; EC 2.7.13.3]
- PVLB_00765: two component sigma-54 specific Fis family transcriptional regulator [K11384]
- PVLB_19685: response regulator/GGDEF domain-containing protein [K11444; EC 2.7.7.65]
- PVLB_05810: tripartite ATP-independent periplasmic transporter DctQ [K11689]
- PVLB_05805: TRAP dicarboxylate transporter subunit DctM [K11690]
- PVLB_02765: acyl-homoserine-lactone synthase [K13061; EC 2.3.1.184]
- PVLB_19695: CheA signal transduction histidine kinase [K13490]
- PVLB_19690: chemotaxis-specific methylesterase [K13491; EC 3.1.1.61]
- PVLB_14510: signal transduction histidine kinase with CheB and CheR activity [K13924; EC 2.1.1.80, 3.1.1.61]
- PVLB_19225: hypothetical protein [K14205; EC 2.3.2.3]
- PVLB_20490: integral membrane sensor signal transduction histidine kinase [K15011; EC 2.7.13.3]
- PVLB_20485: two component Fis family transcriptional regulator [K15012]
- PVLB_05330: integral membrane sensor signal transduction histidine kinase [K17060; EC 2.7.13.3]
- PVLB_05325: Fis family two component sigma-54 specific transcriptional regulator [K17061]
- PVLB_24840: outer membrane porin [K18093; EC 3.4.21.-]
- PVLB_05970: integral membrane sensor signal transduction histidine kinase [K19609; EC 2.7.13.3]
- PVLB_05965: two component transcriptional regulator [K19610]
- PVLB_06990: histidine kinase [K20973; EC 2.7.13.3]
- PVLB_16215: integral membrane sensor hybrid histidine kinase [K20974; EC 2.7.13.3]
- PVLB_17170: Hpt protein [K20976]
- PVLB_17175: response regulator receiver protein [K20977]
- PVLB_17180: anti-sigma-factor antagonist [K20978]
- PVLB_07120: protein tyrosine phosphatase [K25307; EC 3.1.3.48]
- PVLB_22155: two component LuxR family transcriptional regulator [K27077]

Name of this pathway: Two-component system - Pseudomonas sp. VLB120
KEGG pathway psv02020
Class: Environmental Information Processing > Signal transduction
